A KEGG organism pathway
Organism: Buttiauxella ferragutiae (Prokaryotes > Bacteria > Enterobacteria > Buttiauxella)
Genes are placed on KEGG's reference pathway by orthology. The organism may not use every step.

Reaction sequence 1:
(1) Nitrate => Nitrite. Nitrite + Acceptor + H2O <=> Nitrate + Reduced acceptor (R00798, EC 1.7.99.-). Catalysed by nitrate reductase / nitrite oxidoreductase, alpha subunit: MNO13_14205; nitrate reductase / nitrite oxidoreductase, beta subunit: narH (MNO13_14200); assimilatory nitrate reductase catalytic subunit: MNO13_14245; nitrate reductase gamma subunit: narI (MNO13_14190); nitrate reductase (cytochrome): napA (MNO13_06165); nitrate reductase (cytochrome), electron transfer subunit: napB (MNO13_06170). Alternatively: Nitrate + Hydroquinone <=> Nitrite + Quinone + H2O (R09497, EC 1.7.5.1). Catalysed by nitrate reductase / nitrite oxidoreductase, alpha subunit: MNO13_14205; nitrate reductase / nitrite oxidoreductase, beta subunit: narH; nitrate reductase gamma subunit: narI. Alternatively: 2 Ferrocytochrome + Nitrate <=> 2 Ferricytochrome + Nitrite + H2O (R03071, EC 1.9.6.1). Catalysed by nitrate reductase (cytochrome): napA.
(2) Nitrite => Ammonia. Ammonia + 3 NAD+ + 2 H2O <=> Nitrite + 3 NADH + 3 H+ (R00787, EC 1.7.1.15, 1.7.1.4). Catalysed by nitrite reductase [NAD(P)H]: nirB (MNO13_14250); nitrite reductase (NADH) large subunit: nirB (MNO13_01650); nitrite reductase (NADH) small subunit: nirD (MNO13_01645).

This pathway is Nitrogen cycle - Buttiauxella ferragutiae.
KEGG pathway bft01310
Class: Pathway map

This map is essentially the same as map00910 Nitrogen metabolism, but an emphasis here is how chemical compounds are transformed as a biogeochemical cycle and how different microorganisms are involved in specific transformation processes represented by KEGG module M numbers. They include: nitrogen fixation of converting atmospheric nitrogen to ammonia by diazotrophs, such as Rhizobium and Klebsiella, nitrification or oxidation of ammonia to nitrite and nitrate by denitrifying bacteria, such as Nitrosospira, denitrification or reduction of nitrate ultimately to molecular nitrogen by denitrifying bacteria, such as Pseudomonas, dissimilatory nitrate reduction from nitrate to ammonia by many bacteria including Enterobacteria, and annamox or anaerobic ammonium oxidation for conversion of nitrite and ammonium ion directly to molecular nitrogen by certain Planctomycetota. In the nitrogen cycle, eukaryotes are involved only in the energy-consuming assimilatory nitrate reduction. More details of organism groups responsible for each transformation step can be viewed from Taxonomy mapping.

Modules complete in this genome:
* Assimilatory nitrate reduction, nitrate => ammonia (M00531)
* Dissimilatory nitrate reduction, nitrate => ammonia (M00530)
